KBase model GCF_000024185.1: Streptomycin biosynthesis
Organism: Methanobrevibacter ruminantium M1
5 reactions and 5 genes.
The model file names no subsystems; reactions are grouped by the subsystem or pathway that their identifiers have in BiGG, VMH, KEGG or MetaCyc, so a group may be only a fragment of its pathway.

1. dTTP:alpha-D-glucose-1-phosphate thymidylyltransferase, EC 2.7.7.24
   Glucose-1-phosphate + TTP <=> PPi + dTDPglucose  (cytosol)
   Genes: rfbA [MRU_RS00550] and rfbA [MRU_RS05345]

2. dTDPglucose 4,6-hydro-lyase, EC 4.2.1.46
   dTDPglucose => H2O + dTDP-4-oxo-6-deoxy-D-glucose  (cytosol)
   Genes: MRU_RS07290 and rfbB [MRU_RS00560] and rfbB [MRU_RS05335]

3. dTDP-4-dehydro-6-deoxy-D-glucose 3,5-epimerase, EC 5.1.3.13
   dTDP-4-oxo-6-deoxy-D-glucose <=> dTDP-4-oxo-L-rhamnose  (cytosol)
   Genes: rfbC [MRU_RS05340] and rfbC [MRU_RS00555]

4. dTDP-6-deoxy-L-mannose:NADP+ 4-oxidoreductase, EC 1.1.1.133
   NADP + dTDP-rhamnose <=> NADPH + H+ + dTDP-4-oxo-L-rhamnose  (cytosol)
   Genes: rfbD [MRU_RS00545]

5. myo-Inositol:NAD+ 2-oxidoreductase, EC 1.1.1.18
   NAD + L-Inositol => NADH + H+ + 2-Inosose  (cytosol)